1262826.0 (lanl/friendlyNets): genome-scale metabolic model of Clostridium sp. CAG:594
File 1262826.0.xml in the GitHub repository lanl/friendlyNets.

The model has 593 reactions, 652 metabolites and 181 genes. Metabolites by compartment: cytosol 597, extracellular space 55.
The model file names no subsystems; reactions are grouped by the subsystem or pathway that their identifiers have in BiGG, VMH, KEGG or MetaCyc, so a group may be only a fragment of its pathway.

Subsystems (reactions, genes):
- Reactions with no subsystem: 212, 116
- Transport: 61, 8
- Exchange and demand reactions: 58, 0
- Pyrimidine metabolism: 30, 8
- Purine metabolism: 30, 11
- Porphyrin and chlorophyll metabolism: 15, 1
- Nicotinate and nicotinamide metabolism: 10, 4
- Pentose phosphate pathway: 8, 4
- Ubiquinone and other terpenoid-quinone biosynthesis: 8, 0
- Fatty acid biosynthesis: 7, 1
- Amino sugar and nucleotide sugar metabolism: 7, 2
- Phenylalanine, tyrosine and tryptophan biosynthesis: 7, 0
- Terpenoid backbone biosynthesis: 7, 0
- Peptidoglycan biosynthesis: 6, 5
- Pentose and glucuronate interconversions: 6, 1
- Glycolysis / Gluconeogenesis: 6, 6
- One carbon pool by folate: 6, 3
- Alanine, aspartate and glutamate metabolism: 6, 2
- Glycerophospholipid metabolism: 5, 2
- Cysteine and methionine metabolism: 4, 1
- Glycine, serine and threonine metabolism: 4, 1
- Glutathione metabolism: 4, 1
- vitamin B6 degradation: 4, 0
- Carbon fixation in photosynthetic organisms: 3, 3
- Lysine biosynthesis: 3, 4
- D-Glutamine and D-glutamate metabolism: 3, 3
- Sulfur metabolism: 3, 1
- superpathway of chorismate metabolism: 3, 0
- Vitamin B6 metabolism: 3, 0
- ubiquinol-8 biosynthesis (eukaryotic): 3, 0
- glycine biosynthesis II: 3, 0
- mevalonate pathway III (archaea): 3, 0
- Taurine and hypotaurine metabolism: 2, 1
- Propanoate metabolism: 2, 1
- Methane metabolism: 2, 1
- Galactose metabolism: 2, 2
- Fructose and mannose metabolism: 2, 2
- Pyruvate metabolism: 2, 2
- D-Alanine metabolism: 2, 2
- Pantothenate and CoA biosynthesis: 2, 0
- Riboflavin metabolism: 2, 0
- glycine betaine biosynthesis IV (from glycine): 2, 0
- Biotin metabolism: 2, 0
- UDP-N-acetylmuramoyl-pentapeptide biosynthesis III (meso-diaminopimelate containing): 2, 0
- dissimilatory sulfate reduction II (to thiosulfate): 2, 0
- L-methionine biosynthesis I: 2, 0
- sulfide oxidation III (persulfide dioxygenase): 2, 0
- 2-aminoethylphosphonate degradation III: 2, 0
- (aminomethyl)phosphonate degradation: 1, 1
- Aminoacyl-tRNA biosynthesis: 1, 1
- rubber biosynthesis: 1, 1
- enterobacterial common antigen biosynthesis: 1, 1
- biotin biosynthesis I: 1, 1
- Nitrogen metabolism: 1, 0
- Arginine and proline metabolism: 1, 0
- Lysine degradation: 1, 0
- Valine, leucine and isoleucine biosynthesis: 1, 0
- Tryptophan metabolism: 1, 0
- L-lysine degradation VII: 1, 0
- Fatty Acid Degradation: 1, 0
- poly(ribitol phosphate) wall teichoic acid biosynthesis I (B. subtilis): 1, 0
- Starch and sucrose metabolism: 1, 0
- Thiamine metabolism: 1, 0
- Glycerolipid metabolism: 1, 0
- Synthesis and degradation of ketone bodies: 1, 0
- Citrate cycle (TCA cycle): 1, 0
- pyridoxal 5'-phosphate biosynthesis II: 1, 0
- superpathway of pentose and pentitol degradation: 1, 0
- L-cysteine degradation II: 1, 0
- sulfur oxidation II (Fe+3-dependent): 1, 0
- ATP biosynthesis: 1, 0

Biomass reaction biomass: 0.00719528 S-Adenosyl-L-methionine + 0.00719528 Siroheme + 0.00719528 Calomide + 0.00719528 Mn2+ + 0.00719528 FAD + 0.0544956 L-Tryptophan + 0.0251172 Phosphatidylglycerol dioctadecanoyl + 0.00719528 Sulfate + 0.00309563 Stearoyllipoteichoic acid (n=24), linked, glucose substituted + 0.00719528 Fe2+ + 0.00719528 BIOT + 0.193398 L-Arginine + 0.00719528 Heme + 0.00719528 Putrescine + 0.0251172 Stearoylcardiolipin (B. subtilis) + 0.00719528 ACP + 0.00719528 Spermidine + 0.00719528 TPP + 0.00309563 tcam + 0.00719528 FMN + 0.00719528 Ca2+ + 0.00719528 K+ + 0.00719528 GSH + 0.00719528 Zn2+ + 0.00719528 Menaquinone 8 + 0.307716 L-Valine + 0.00309563 Stearoyllipoteichoic acid (n=24), linked, D-alanine substituted + 0.00719528 Cl- + 0.00719528 Riboflavin + 0.270429 L-Isoleucine + 0.00719528 5-Methyltetrahydrofolate + 0.323695 L-Lysine + 0.00719528 Ubiquinone-8 + 0.00719528 Pyridoxal phosphate + 0.00719528 2-Demethylmenaquinone 8 + 0.0116907 dGTP + 0.409331 Glycine + 0.176189 L-Phenylalanine + RNA transcription + Protein biosynthesis + 0.161028 L-Proline + 0.00719528 Tetrahydrofolate + 0.0151845 TTP + 0.0424026 GTP + 0.00309563 glycerol teichoic acid (n=45), linked, unsubstituted + 0.11104 L-Tyrosine + 0.186842 L-Threonine + 0.00309563 Stearoyllipoteichoic acid (n=24), linked, unsubstituted + 0.267561 L-Alanine + 0.0261242 CTP + 0.261005 L-Glutamine + 0.0251172 phosphatidylethanolamine dioctadecanoyl + 41.2914 ATP + 0.00719528 NADP + 0.056954 L-Cysteine + 0.34746 L-Leucine + 0.00719528 UDP-N-acetylglucosamine + 0.00719528 CoA + 0.00309563 Stearoyllipoteichoic acid (n=24), linked, N-acetyl-D-glucosamine + 0.148326 L-Aspartate + 0.00309563 glycerol teichoic acid (n=45), linked, D-ala substituted + 0.00719528 Mg + 0.00309563 Bactoprenyl diphosphate + 0.00719528 NAD + DNA replication + 0.261005 L-Glutamate + 0.00309563 Peptidoglycan polymer (n subunits) + 0.0151845 dATP + 0.216753 L-Serine + 0.148326 L-Asparagine + 41.257 H+ + 0.0819482 L-Histidine + 0.113498 L-Methionine + 0.0116907 dCTP + 0.0282247 UTP + 0.00719528 fe3 + 0.00719528 10-Formyltetrahydrofolate + 0.00309563 glycerol teichoic acid (n=45), linked, glucose substituted + 0.00719528 Co2+ + 0.00719528 Cu2+ => 0.00719528 Cobinamide + 0.00719528 apo-ACP + 0.00719528 Dimethylbenzimidazole + Biomass + 41.2498 Phosphate + 41.257 ADP + 0.0123825 Peptidoglycan polymer (n-1 subunits) + 45.354 H2O + 0.184897 PPi